iYL1228 (SophiaSantos/DesignOptimizationMicrobialCommunities): Folate Metabolism
Organism: Klebsiella pneumoniae subsp. pneumoniae MGH 78578
6 reactions and 8 genes.

1. Glycolaldehyde dehydrogenase (GCALDD), EC 1.2.1.21
   NAD+ + H2O + Glycolaldehyde => 2 H+ + NADH + Glycolate  (cytoplasm)
   Genes: KPN_01501

2. Glycine Cleavage System (GLYCL), EC 1.4.4.2, 1.8.1.4, 2.1.2.10
   NAD+ + 5,6,7,8-Tetrahydrofolate + Glycine => Ammonium + NADH + CO2 + 5,10-Methylenetetrahydrofolate  (cytoplasm)
   Genes: KPN_00120 and KPN_03339 and KPN_03340 and KPN_03341

3. 5,10-methylenetetrahydrofolate reductase (NADH) (MTHFR2), EC 1.5.1.20
   2 H+ + NADH + 5,10-Methylenetetrahydrofolate => NAD+ + 5-Methyltetrahydrofolate  (cytoplasm)
   Genes: KPN_04239

4. methylenetetrahydrofolate dehydrogenase (NADP) (MTHFD), EC 1.5.1.5
   NADP+ + 5,10-Methylenetetrahydrofolate <=> 5,10-Methenyltetrahydrofolate + NADPH  (cytoplasm)
   Genes: KPN_00484

5. methenyltetrahydrofolate cyclohydrolase (MTHFC), EC 1.5.1.15, 3.5.4.9
   5,10-Methenyltetrahydrofolate + H2O <=> 10-Formyltetrahydrofolate + H+  (cytoplasm)
   Genes: KPN_00484

6. formyltetrahydrofolate deformylase (FTHFD), EC 3.5.1.10
   10-Formyltetrahydrofolate + H2O => H+ + Formate + 5,6,7,8-Tetrahydrofolate  (cytoplasm)
   Genes: KPN_02206